AGORA2 Streptococcus pyogenes Alab49: Starch and sucrose metabolism
Organism: Streptococcus pyogenes Alab49
14 reactions and 5 genes.

1. Amylomaltase (maltotriose), EC 2.4.1.25
   Maltose + maltotriose -> D-glucose + Maltotetraose  (cytosol)
   Genes: SPYALAB49_RS05160

2. beta-glucosidase (methyl-alpha-D-glucoside), EC 3.2.1.21
   H2O + alpha-Methyl-D-glucoside <-> D-glucose + methanol  (cytosol)
   Genes: SPYALAB49_RS05270 or SPYALAB49_RS06285

3. beta-glucosidase, EC 3.2.1.21
   H2O + beta-Methylglucoside <-> D-glucose + methanol  (cytosol)
   Genes: SPYALAB49_RS05270 or SPYALAB49_RS06285

4. Amylomaltase (maltotetraose), EC 2.4.1.25
   Maltose + Maltotetraose -> D-glucose + maltopentaose  (cytosol)
   Genes: SPYALAB49_RS05160

5. Amylomaltase (maltopentaose), EC 2.4.1.25
   Maltose + maltopentaose -> D-glucose + Maltohexaose  (cytosol)
   Genes: SPYALAB49_RS05160

6. Amylomaltase (maltohexaose), EC 2.4.1.25
   Maltose + Maltohexaose -> D-glucose + maltoheptaose  (cytosol)
   Genes: SPYALAB49_RS05160

7. Maltodextrin phosphorylase (maltoheptaose), EC 2.4.1.1
   maltoheptaose + phosphate <-> D-Glucose 1-phosphate + Maltohexaose  (cytosol)
   Genes: SPYALAB49_RS05155

8. Maltodextrin phosphorylase (maltopentaose), EC 2.4.1.1
   maltopentaose + phosphate <-> D-Glucose 1-phosphate + Maltotetraose  (cytosol)
   Genes: SPYALAB49_RS05155

9. Maltodextrin phosphorylase (maltohexaose), EC 2.4.1.1
   Maltohexaose + phosphate <-> D-Glucose 1-phosphate + maltopentaose  (cytosol)
   Genes: SPYALAB49_RS05155

10. 1,4-beta-D-Glucan glucohydrolase, EC 3.2.1.21
   cellobiose + H2O -> 2 D-glucose  (cytosol)
   Genes: SPYALAB49_RS05270 or SPYALAB49_RS06285

11. beta-fructofuranosidase, EC 3.2.1.26
   H2O + Sucrose 6-phosphate -> D-Fructose + D-Glucose 6-phosphate  (cytosol)

12. glycogen phosphorylase
   Glycogen + phosphate -> D-Glucose 1-phosphate  (cytosol)
   Genes: SPYALAB49_RS05155

13. maltose-6-phosphate hydrolase, EC 3.2.1.122
   H2O + Maltose 6-phosphate -> D-Glucose 6-phosphate + D-glucose  (cytosol)

14. trehalose-6-phosphate hydrolase, EC 3.2.1.93
   H2O + alpha,alpha-Trehalose 6-phosphate -> D-Glucose 6-phosphate + D-glucose  (cytosol)
   Genes: SPYALAB49_RS08585

Genes: SPYALAB49_RS05160, SPYALAB49_RS05270, SPYALAB49_RS06285, SPYALAB49_RS05155, SPYALAB49_RS08585